Reactions with no subsystem in Salmonella enterica subsp enterica serovar Dublin str CT 02021853
Subsystem of AGORA2 Salmonella enterica subsp enterica serovar Dublin str CT 02021853, a genome-scale metabolic model of Salmonella enterica subsp enterica serovar Dublin str CT 02021853, version 2.01. It holds 34 reactions and 23 genes.

1. ATP synthase (four protons for one ATP), periplasmatic
   ADP [cytosol] + 4 H+ [periplasm] + phosphate [cytosol] -> ATP [cytosol] + H2O [cytosol] + 3 H+ [cytosol]

2. cytochrome oxidase bd (ubiquinol-8: 2 protons), periplasmatic
   2 H+ [cytosol] + 0.5 O2 [cytosol] + Ubiquinol-8 [cytosol] -> H2O [cytosol] + 2 H+ [periplasm] + Ubiquinone-8 [cytosol]

3. formate dehydrogenase (quinone-8: 2 protons), periplasmatic
   Formate [cytosol] + 3 H+ [cytosol] + Ubiquinone-8 [cytosol] -> CO2 [cytosol] + 2 H+ [periplasm] + Ubiquinol-8 [cytosol]

4. Fe2 NAD oxidoreductase
   2 Fe2+ + H+ + NAD+ <-> 2 Fe3+ + NADH  (cytosol)
   Genes: SED_RS04825

5. bio1
   0.0079397 10-Formyltetrahydrofolate + 0.0079397 2-Demethylmenaquinone 8 + 0.0079397 5-Methyltetrahydrofolate + 0.0079397 acyl carrier protein + 0.0018061 Peptidoglycan polymer (n subunits) + 0.0079397 Adenosylcobalamin + 0.26756 L-alanine + 0.0079397 S-Adenosyl-L-methionine + 0.1934 L-arginine + 0.14833 L-asparagine + 0.14833 L-aspartate + 41.2914 ATP + 0.0079397 calcium(2+) + 0.0079397 Chloride + 0.0085871 cardiolipin (tetraoctadecanoyl, n-C18:0) + 0.0085871 cardiolipin (14-methyl-hexadecanoyl, anteiso-C17) + 0.0085871 cardiolipin (15-methyl-hexadecanoyl, iso-C17) + 0.0079397 CoA + 0.0079397 Co2+ + 0.025039 core oligosaccharide lipid A + 0.026124 CTP + 0.0079397 Cu2+ + 0.056954 L-cysteine + 0.012872 dATP + 0.014001 dCTP + 0.014001 dGTP + DNA replication + 0.02504 dTDP-L-rhamnose + 0.012872 dTTP + 0.0079397 FAD + 0.0079397 Fe2+ + 0.0079397 Fe3+ + 0.261 L-glutamine + 0.261 L-glutamate + 0.40933 Glycine + 0.0079397 Reduced glutathione + 0.042403 GTP + 41.257 H+ + 0.081948 L-histidine + 0.27043 L-isoleucine + 0.0079397 potassium + 0.02504 KDO(2)-lipid IV(A) with laurate + 0.34746 L-leucine + 0.3237 L-lysine + 0.1135 L-methionine + 0.0079397 magnesium + 0.0079397 Mn2+ + 0.0079397 Menaquinone 8 + 0.0079397 NAD+ + 0.0079397 NADP+ + 0.0085871 phosphatidylethanolamine (dioctadecanoyl, n-C18:0) + 0.0085871 Phosphatidylethanolamine (14-methyl-hexadecanoyl, anteiso-C17) + 0.0085871 Phosphatidylethanolamine (15-methyl-hexadecanoyl, iso-C17) + 0.0085871 Phosphatidylglycerol (dioctadecanoyl, n-C18:0) + 0.0085871 Phosphatidylglycerol (14-methyl-hexadecanoyl, anteiso-C17) + 0.0085871 Phosphatidylglycerol (15-methyl-hexadecanoyl, iso-C17) + 0.17619 L-phenylalanine + 0.0079397 Protoheme + 0.16103 L-proline + Protein biosynthesis + 0.0079397 Putrescine + 0.0079397 Pyridoxal 5-phosphate + 0.0079397 Ubiquinone-8 + 0.0079397 Riboflavin + RNA transcription + 0.21675 L-serine + 0.0079397 Siroheme + 0.0079397 sulfate + 0.0079397 Spermidine + 0.0079397 5,6,7,8-Tetrahydrofolate + 0.0079397 Thiamine diphosphate + 0.18684 L-threonine + 0.054496 L-tryptophan + 0.11104 L-tyrosine + 0.0018061 Undecaprenyl diphosphate + 0.028225 UTP + 0.30772 L-valine + 0.0079397 Zinc -> 0.0072242 Peptidoglycan polymer (n-1 subunits) + 41.257 ADP + 0.0079397 apoprotein + Produced biomass + 0.0079397 Cobinamide + 0.0079397 5,6-Dimethylbenzimidazole + 45.354 H2O + 41.2491 phosphate + 0.18489 Diphosphate  (cytosol)

6. flavin reductase (NAD), EC 1.5.1.36, 1.5.1.41
   H+ + NADH + Riboflavin -> NAD+ + Reduced riboflavin  (cytosol)
   Genes: SED_RS03190

7. frdo, EC 1.18.1.2
   Reduced ferredoxin + NADP+ -> Oxidized ferredoxin + H+ + NADPH  (cytosol)
   Genes: WP_000796303.1 or SED_RS21555

8. hydrogenase (ubiquinone-8: 2 protons), periplasmatic
   Hydrogen [cytosol] + 2 H+ [cytosol] + Ubiquinone-8 [cytosol] -> 2 H+ [periplasm] + Ubiquinol-8 [cytosol]

9. NADH dehydrogenase (ubiquinone-8 ), EC 1.6.5.3
   H+ + NADH + Ubiquinone-8 -> NAD+ + Ubiquinol-8  (cytosol)
   Genes: WP_000211053.1 or SED_RS10695

10. NADH dehydrogenase (ubiquinone-8 & 3.5 protons), periplasmatic
   4.5 H+ [cytosol] + NADH [cytosol] + Ubiquinone-8 [cytosol] -> 3.5 H+ [periplasm] + NAD+ [cytosol] + Ubiquinol-8 [cytosol]

11. Nitrate reductase (Ubiquinol-8), periplasmatic
   2 H+ [cytosol] + Nitrate [cytosol] + Ubiquinol-8 [cytosol] -> H2O [cytosol] + 2 H+ [periplasm] + Nitrite [cytosol] + Ubiquinone-8 [cytosol]

12. nitrite Reductase (NADH), EC 1.7.1.15
   5 H+ + 3 NADH + Nitrite -> 2 H2O + 3 NAD+ + Ammonium  (cytosol)
   Genes: 439851.8.3782_51.peg

13. Nitrite reductase (NADP), EC 1.7.1.4
   5 H+ + 3 NADPH + Nitrite -> 2 H2O + 3 NADP+ + Ammonium  (cytosol)
   Genes: 439851.8.3782_51.peg

14. Cytochrome c nitrite reductase, EC 1.7.2.2
   6 Ferricytochrome c + 2 H2O + Ammonium <-> 6 Ferrocytochrome C + 8 H+ + Nitrite  (cytosol)
   Genes: SED_RS22440

15. Respiratory nitrate reductase, periplasmic (Ubiquinol), periplasmatic
   Nitrate [periplasm] + Ubiquinol-8 [cytosol] -> H2O [periplasm] + Nitrite [periplasm] + Ubiquinone-8 [cytosol]

16. Ammonia-forming cytochrome c nitrite reductase, periplasmic (Menaquinol), periplasmatic
   2 H+ [periplasm] + 3 Menaquinol 8 [cytosol] + Nitrite [periplasm] -> 2 H2O [periplasm] + 3 Menaquinone 8 [cytosol] + Ammonium [periplasm]

17. Hydrogenase (menaquinone8: 2 protons), periplasmatic
   Hydrogen [cytosol] + 2 H+ [cytosol] + Menaquinone 8 [cytosol] -> 2 H+ [periplasm] + Menaquinol 8 [cytosol]

18. Cytochrome oxidase, proton pump (Menaquinol), periplasmatic
   4 H+ [cytosol] + Menaquinol 8 [cytosol] + 0.5 O2 [cytosol] -> H2O [cytosol] + 4 H+ [periplasm] + Menaquinone 8 [cytosol]

19. NADH dehydrogenase (menaquinone-8 & 0 protons), EC 1.6.5.3
   H+ + Menaquinone 8 + NADH -> Menaquinol 8 + NAD+  (cytosol)
   Genes: WP_000211053.1 or SED_RS10695

20. cytochrome oxidase bd (menaquinol-8: 2 protons), periplasmatic
   2 H+ [cytosol] + Menaquinol 8 [cytosol] + 0.5 O2 [cytosol] -> H2O [cytosol] + 2 H+ [periplasm] + Menaquinone 8 [cytosol]

21. Dimethyl sulfoxide reductase (Menaquinol 8), EC 1.8.5.3
   Dimethyl sulfoxide + Menaquinol 8 -> Dimethyl sulfide + H2O + Menaquinone 8  (cytosol)
   Genes: (SED_RS14175 or SED_RS22600 or SED_RS05315) and (SED_RS22595 or SED_RS14180) and (SED_RS05305 or SED_RS14185 or SED_RS22590)

22. Dimethyl sulfoxide reductase (Menaquinol), periplasmatic
   Dimethyl sulfoxide [periplasm] + Menaquinol 8 [cytosol] -> Dimethyl sulfide [periplasm] + H2O [periplasm] + Menaquinone 8 [cytosol]

23. Nitrate reductase (Menaquinol-8), periplasmatic
   2 H+ [cytosol] + Menaquinol 8 [cytosol] + Nitrate [cytosol] -> H2O [cytosol] + 2 H+ [periplasm] + Menaquinone 8 [cytosol] + Nitrite [cytosol]

24. Respiratory nitrate reductase, periplasmic (Menaquinol), periplasmatic
   Menaquinol 8 [cytosol] + Nitrate [periplasm] -> H2O [periplasm] + Menaquinone 8 [cytosol] + Nitrite [periplasm]

25. Ammonia-forming cytochrome c nitrite reductase, periplasmic (Ubiquinol), periplasmatic
   2 H+ [periplasm] + Nitrite [periplasm] + 3 Ubiquinol-8 [cytosol] -> 2 H2O [periplasm] + Ammonium [periplasm] + 3 Ubiquinone-8 [cytosol]

26. Trimethylamine N-oxide reductase (menaquinol 8), EC 1.6.6.9
   H+ + Menaquinol 8 + Trimethylamine N-oxide -> H2O + Menaquinone 8 + trimethylamine  (cytosol)
   Genes: (SED_RS05315 or SED_RS22600 or SED_RS14175) and (SED_RS22590 or SED_RS14185 or SED_RS05305) and (SED_RS14180 or SED_RS22595)

27. Trimethylamine N-oxide reductase menaquinol 8 (extracellular) irreversible, periplasmatic
   H+ [periplasm] + Menaquinol 8 [cytosol] + Trimethylamine N-oxide [periplasm] -> H2O [periplasm] + Menaquinone 8 [cytosol] + trimethylamine [periplasm]

28. Trimethylamine N-oxide reductase demethylmenaquinol 8 (extracellular), periplasmatic
   2-Demethylmenaquinol 8 [cytosol] + H+ [periplasm] + Trimethylamine N-oxide [periplasm] <-> 2-Demethylmenaquinone 8 [cytosol] + H2O [periplasm] + trimethylamine [periplasm]

29. Hydrogenase (Demethylmenaquinone-8: 2 protons), EC 1.12.99.6
   2-Demethylmenaquinone 8 + Hydrogen -> 2-Demethylmenaquinol 8  (cytosol)
   Genes: (SED_RS08980 or SED_RS16915 or SED_RS07735) and (SED_RS07740 or SED_RS08975 or SED_RS16930)

30. Dimethyl sulfoxide reductase (Demethylmenaquinol 8), EC 1.8.5.3
   2-Demethylmenaquinol 8 + Dimethyl sulfoxide -> 2-Demethylmenaquinone 8 + Dimethyl sulfide + H2O  (cytosol)
   Genes: (SED_RS14180 or SED_RS22595) and (SED_RS05305 or SED_RS14185 or SED_RS22590) and (SED_RS14175 or SED_RS22600 or SED_RS05315)

31. NADH dehydrogenase (demethylmenaquinone-8 & 0 protons), EC 1.6.5.3
   2-Demethylmenaquinone 8 + H+ + NADH -> 2-Demethylmenaquinol 8 + NAD+  (cytosol)
   Genes: SED_RS10695 or WP_000211053.1

32. Dimethyl sulfoxide reductase (2-demethylmenaquinone), periplasmatic
   2-Demethylmenaquinol 8 [cytosol] + Dimethyl sulfoxide [periplasm] -> 2-Demethylmenaquinone 8 [cytosol] + Dimethyl sulfide [periplasm] + H2O [periplasm]

33. Trimethylamine N-oxide reductase (demethylmenaquinol 8), EC 1.6.6.9
   2-Demethylmenaquinol 8 + H+ + Trimethylamine N-oxide -> 2-Demethylmenaquinone 8 + H2O + trimethylamine  (cytosol)
   Genes: (SED_RS22595 or SED_RS14180) and (SED_RS22590 or SED_RS14185 or SED_RS05305) and (SED_RS05315 or SED_RS14175 or SED_RS22600)

34. sn-glycerol 3-phosphate:quinone oxidoreductase
   Glycerol 3-phosphate + Chinone <-> Dihydroxyacetone phosphate + Hydroquinone  (cytosol)
   Genes: WP_000448179.1

Genes: SED_RS14175, SED_RS22600, SED_RS05315, SED_RS22595, SED_RS14180, SED_RS05305, SED_RS14185, SED_RS22590, SED_RS04825, SED_RS03190, WP_000796303.1, SED_RS21555, SED_RS08980, SED_RS16915, SED_RS07735, SED_RS07740, SED_RS08975, SED_RS16930, WP_000211053.1, SED_RS10695, 439851.8.3782_51.peg, SED_RS22440, WP_000448179.1